Organism: Escherichia coli O157:H7
Category: Metabolite Pathway / Metabolic

Summary
Galactose can be synthesized through two pathways: melibiose degradation involving an alpha galactosidase and lactose degradation involving a beta galactosidase. Melibiose is first transported inside the cell through the melibiose:Li+/Na+/H+ symporter. Once inside the cell, melibiose is degraded through alpha galactosidase into an alpha-D-galactose and a beta-D-glucose. The beta-D-glucose is phosphorylated by a glucokinase to produce a beta-D-glucose-6-phosphate which can spontaneously be turned into a alpha D glucose 6 phosphate. This alpha D-glucose-6-phosphate is metabolized into a glucose -1-phosphate through a phosphoglucomutase-1. The glucose -1-phosphate is transformed into a uridine diphosphate glucose through UTP--glucose-1-phosphate uridylyltransferase. The product, uridine diphosphate glucose, can undergo a reversible reaction in which it can be turned into uridine diphosphategalactose through an UDP-glucose 4-epimerase. Galactose can also be produced by lactose degradation involving a lactose permease to uptake lactose from the environment and a beta-galactosidase to turn lactose into Beta-D-galactose. Beta-D-galactose can also be uptaken from the environment through a galactose proton symporter. Galactose is degraded through the following process: Beta-D-galactose is introduced into the cytoplasm through a galactose proton symporter, or it can be synthesized from an alpha lactose that is introduced into the cytoplasm through a lactose permease. Alpha lactose interacts with water through a beta-galactosidase resulting in a beta-D-glucose and beta-D-galactose. Beta-D-galactose is isomerized into D-galactose. D-Galactose undergoes phosphorylation through a galactokinase, hence producing galactose 1 phosphate. On the other side of the pathway, a gluose-1-phosphate (product of the interaction of alpha-D-glucose 6-phosphate with a phosphoglucomutase resulting in a alpha-D-glucose-1-phosphate, an isomer of Glucose 1-phosphate, or an isomer of Beta-D-glucose 1-phosphate) interacts with UTP and a hydrogen ion in order to produce a uridine diphosphate glucose. This is followed by the interaction of galactose-1-phosphate with an established amount of uridine diphosphate glucose through a galactose-1-phosphate uridylyltransferase, which in turn output a glucose-1-phosphate and a uridine diphosphate galactose. The glucose -1-phosphate is transformed into a uridine diphosphate glucose through UTP--glucose-1-phosphate uridylyltransferase. The product, uridine diphosphate glucose, can undergo a reversible reaction in which it can be turned into uridine diphosphategalactose through an UDP-glucose 4-epimerase, and so the cycle can keep going as long as more lactose or galactose is imported into the cell

References
PMID 3158881, PMID 8905232, PMID 9278503, PMID 6313347, PMID 17126292, PMID 9097039, PMID 16738553, PMID 1530890

Pathway: Galactose Metabolism (SMP0410543)